Triacylglycerol Degradation TG(22:0/18:1(11Z)/20:0) (SMP0013950, PW014814)

Organism: Arabidopsis thaliana
Category: Metabolite Pathway / Metabolic

Steps:
1. TG(22:0/18:1(11Z)/20:0) + Water => Arachidic acid + Hydrogen Ion + DG(22:0/18:1(11Z)/0:0); enzyme: triacylglycerol lipase (SDP1); EC 3.1.1.3
2. Water + DG(22:0/18:1(11Z)/0:0) => Hydrogen Ion + Behenic acid + MG(0:0/18:1(11Z)/0:0); enzyme: diglyceride lipase (?); EC 3.1.1.34/3.1.1.79
3. MG(0:0/18:1(11Z)/0:0) => MG(18:1(11Z)/0:0/0:0); spontaneous
4. Water + MG(18:1(11Z)/0:0/0:0) => Glycerol + Hydrogen Ion + cis-Vaccenic acid; enzyme: acylhydrolase (DSEL); EC 3.1.1.23
5. Glycerol + Adenosine triphosphate <=> Adenosine diphosphate + Hydrogen Ion + Glycerol 3-phosphate; enzyme: glycerol kinase (NHO1); EC 2.7.1.30
6. Transport: Glycerol 3-phosphate [Cytosol] => Glycerol 3-phosphate [Mitochondrial Inner Membrane]; transporter: glycerol 3-phosphate transporter (?)
7. Glycerol 3-phosphate + an electron-transfer quinone => Glycerone phosphate + electron-transfer quinol; enzyme: glycerol-3-phosphate dehydrogenase (SDP6); EC 1.1.5.3

Linked pathways:
diacylglycerol and triacylglycerol biosynthesis via TG(22:0/18:1(11Z)/20:0)

Proteins:
glycerol kinase (NHO1, Q9M8L4); acylhydrolase (DSEL, O49523); glycerol 3-phosphate transporter (?, Z0Z000); glycerol-3-phosphate dehydrogenase (SDP6, Q9SS48); diglyceride lipase (?, Z0Z000); triacylglycerol lipase (SDP1, Q9LZA6)

Metabolites:
Adenosine diphosphate; Adenosine triphosphate; Arachidic acid; Behenic acid; DG(22:0/18:1(11Z)/0:0); Glycerol; Glycerol 3-phosphate; Glycerone phosphate; Hydrogen Ion; MG(0:0/18:1(11Z)/0:0); MG(18:1(11Z)/0:0/0:0); TG(22:0/18:1(11Z)/20:0); Water; an electron-transfer quinone; cis-Vaccenic acid; electron-transfer quinol

Summary:
In higher plants, the primary seed storage reserve is triacylglycerol rather than carbohydrates. Thus, triacylglycerol degradation is an important pathway from which plants obtain energy for growth. First, triacylglycerol lipase, an enzyme localized to the oil body (storage vacuole) membrane, catalyzes the conversion of a triglyceride into a 1,2-diglyceride. Second, the predicted enzyme diglyceride lipase (coloured orange in the image) is theorized to catalyze the conversion of a 1,2-diglyceride iinto a 2-acylglycerol. Third, a 2-acylglycerol is spontaneously converted into a 1-monoglyceride. Fourth, acylhydrolase catalyzes the conversion of a 1-monoglyceride into glycerol. Fifth, glycerol kinase catalyzes the conversion of glycerol into glycerol 3-phosphate. Sixth, glycerol-3-phosphate dehydrogenase (coloured dark green in the image), localized to the mitochondrial inner membrane, catalyzes the conversion of glycerol 3-phosphate into glycerone phosphate.

References:
PMID 22303259, PMID 21477884, PMID 14756771, PMID 12586344, PMID 11130712, PMID 27862469, PMID 11130713